AGORA2 Staphylococcus epidermidis M23864W2grey: Pyrimidine synthesis
Organism: Staphylococcus epidermidis M23864W2grey
23 reactions and 15 genes.

reaction | equation | compartment | EC | gene rule | PMID
Carbamoyl-Phosphate Synthase (Glutamine-Hydrolysing) | 2 ATP + L-glutamine + Water + Bicarbonate → 2 ADP + Carbamoyl phosphate + L-glutamate + 2 proton + hydrogenphosphate | cytosol | 6.3.5.5 | 525375.3.433_1.peg or 525375.3.434_4.peg | -
aspartate carbamoyltransferase | L-aspartate + Carbamoyl phosphate → N-Carbamoyl-L-aspartate + proton + hydrogenphosphate | cytosol | 2.1.3.2 | 525375.3.436_5.peg | -
Dihydroorotase | (S)-dihydroorotate + Water ⇌ N-Carbamoyl-L-aspartate + proton | cytosol | 3.5.2.3 | 525375.3.435_6.peg | -
CTP Synthase (Glutamine) | ATP + L-glutamine + Water + UTP → ADP + CTP + L-glutamate + 2 proton + hydrogenphosphate | cytosol | 6.3.4.2 | 525375.3.2347_19.peg | -
dihydoorotic acid dehydrogenase (quinone8) | (S)-dihydroorotate + Ubiquinone-8 → Orotate + Ubiquinol-8 | cytosol | 1.3.5.2 | 525375.3.842_7.peg | -
Orotidine-5-phosphate pyrophosphate phosphoribosyltransferase | Orotate + 5-Phospho-alpha-D-ribose 1-diphosphate → Orotidine 5-phosphate + Diphosphate | cytosol | 2.4.2.10 | 525375.3.431_13.peg | -
Orotidine-5-Phosphate Decarboxylase | proton + Orotidine 5-phosphate → Carbon dioxide + UMP | cytosol | 4.1.1.23 | 525375.3.432_14.peg | -
dihydroorotic acid (menaquinone-8) | (S)-dihydroorotate + Menaquinone 8 → Menaquinol 8 + Orotate | cytosol | 1.3.5.2 | 525375.3.842_7.peg | -
Uridine Kinase (ATP:Uridine) | ATP + Uridine → ADP + proton + UMP | cytosol | 2.7.1.213, 2.7.1.48 | HMPREF0794_RS10275 or udk | -
cytidine kinase (dCTP:Cytidine) | Cytidine + dCTP → CMP + dCDP + proton | cytosol | 2.7.1.48 | HMPREF0794_RS10275 | -
cytidine kinase (dUTP:Cytidine) | Cytidine + dUTP → CMP + dUDP + proton | cytosol | 2.7.1.48 | HMPREF0794_RS10275 | -
cytidine kinase (dATP:Cytidine) | Cytidine + dATP → CMP + dADP + proton | cytosol | 2.7.1.48 | HMPREF0794_RS10275 | -
cytidine kinase (dGTP:Cytidine) | Cytidine + dGTP → CMP + dGDP + proton | cytosol | 2.7.1.48 | HMPREF0794_RS10275 | -
cytidine kinase (dTTP:Cytidine) | Cytidine + dTTP → CMP + dTDP + proton | cytosol | 2.7.1.48 | HMPREF0794_RS10275 | -
uridine kinase (GTP:Uridine) | GTP + Uridine → GDP + proton + UMP | cytosol | 2.7.1.48 | HMPREF0794_RS10275 or udk | -
uridine kinase (ITP:Uridine) | ITP(3-) + Uridine → proton + IDP(3-) + UMP | cytosol | 2.7.1.48 | HMPREF0794_RS10275 or udk | -
uridine kinase (UTP:Uridine) | Uridine + UTP → proton + UDP + UMP | cytosol | 2.7.1.48 | HMPREF0794_RS10275 | -
uridine kinase (dCTP:Uridine) | dCTP + Uridine → dCDP + proton + UMP | cytosol | 2.7.1.48 | HMPREF0794_RS10275 | -
uridine kinase (dUTP:Uridine) | dUTP + Uridine → dUDP + proton + UMP | cytosol | 2.7.1.48 | HMPREF0794_RS10275 | -
uridine kinase (dATP:Uridine) | dATP + Uridine → dADP + proton + UMP | cytosol | 2.7.1.48 | HMPREF0794_RS10275 | -
uridine kinase (dGTP:Uridine) | dGTP + Uridine → dGDP + proton + UMP | cytosol | 2.7.1.48 | HMPREF0794_RS10275 | -
uridine kinase (dTTP:Uridine) | dTTP + Uridine → dTDP + proton + UMP | cytosol | 2.7.1.48 | HMPREF0794_RS10275 | -
yUMP synthetase | alpha-D-Ribose 5-phosphate + uracil ⇌ Water + Pseudouridine 5-phosphate | cytosol | 4.2.1.70 | (HMPREF0794_RS01720 and HMPREF0794_RS08680) or (unknown gene and HMPREF0794_RS09720 and HMPREF0794_RS08315 and unknown genes and HMPREF0794_RS10885) | -

Genes: 525375.3.436_5.peg, 525375.3.433_1.peg, 525375.3.434_4.peg, 525375.3.2347_19.peg, 525375.3.842_7.peg, 525375.3.435_6.peg, 525375.3.432_14.peg, 525375.3.431_13.peg, HMPREF0794_RS10275, udk, HMPREF0794_RS01720, HMPREF0794_RS08680, HMPREF0794_RS09720, HMPREF0794_RS08315, HMPREF0794_RS10885